2702.173 (emmamglass/ProbioticsAndWomensHealth): Fatty acid biosynthesis
Organism: Gardnerella vaginalis
33 reactions and 7 genes.
The model file names no subsystems; reactions are grouped by the subsystem or pathway that their identifiers have in BiGG, VMH, KEGG or MetaCyc, so a group may be only a fragment of its pathway.
Gene identifiers with a prefix, such as gva:HMPREF0424_0860, appear to be sequence matches in KEGG and can belong to other species.

reaction | equation | compartment | EC | gene rule | PMID
Acyl-Coenzyme A Ligase | Palmitate + ATP + CoA => Palmitoyl-CoA + PPi + AMP + H+ | cytosol | 6.2.1.3 | gva:HMPREF0424_0860 or gva:HMPREF0424_0949 or gva:HMPREF0424_0812 | -
2enoyl-acp reductase (c4:0) | Butyryl-ACP + NAD <=> But-2-enoyl-[acyl-carrier protein] + NADH + 2 H+ | cytosol | 1.3.1.9, 2.3.1.86 | sgy:Sgly_3035 or gva:HMPREF0424_1197 | -
Crotonoyl-[Acyl-Carrier-Protein] Hydratase | (R)-3-Hydroxybutanoyl-[acyl-carrier protein] <=> H2O + But-2-enoyl-[acyl-carrier protein] | cytosol | 4.2.1.58 | gva:HMPREF0424_1197 | -
C-acyltransferase(decarboxylating, oxoacyl- and enoyl-reducing) | Myristoyl-ACP + NAD <=> (2E)-Tetradecenoyl-[acp] + NADH + 2 H+ | cytosol | 1.3.1.9, 2.3.1.86 | sgy:Sgly_3035 or gva:HMPREF0424_1197 | -
Fatty-Acid Synthase | HMA <=> H2O + (2E)-Tetradecenoyl-[acp] | cytosol | 2.3.1.85, 2.3.1.86, 4.2.1.59 | gva:HMPREF0424_1197 | -
Trans Dodec-2-Enoyl-[Acp] Reductase | Dodecanoyl-ACP + NAD <=> (2E)-Dodecenoyl-[acp] + NADH + 2 H+ | cytosol | 1.3.1.9, 2.3.1.86 | sgy:Sgly_3035 or gva:HMPREF0424_1197 | -
Fatty-Acid Synthase | D-3-Hydroxydodecanoyl-[acp] <=> H2O + (2E)-Dodecenoyl-[acp] | cytosol | 2.3.1.85, 2.3.1.86, 4.2.1.58 | gva:HMPREF0424_1197 | -
2enoyl-acp reductase (c16:0) | hexadecanoyl-acp + NAD <=> (2E)-Hexadecenoyl-[acp] + NADH + H+ | cytosol | 1.3.1.9, 2.3.1.86 | sgy:Sgly_3035 or gva:HMPREF0424_1197 | -
Fatty-Acid Synthase | 2 H+ + R-3-hydroxypalmitoyl-acyl-carrierprotein- <=> H2O + (2E)-Hexadecenoyl-[acp] | cytosol | 2.3.1.85, 2.3.1.86, 4.2.1.61 | gva:HMPREF0424_1197 | -
Trans Oct-2-Enoyl-[Acp] Reductase | Octanoyl-ACP + NAD <=> (2E)-Octenoyl-[acp] + NADH + H+ | cytosol | 1.3.1.9, 2.3.1.86 | sgy:Sgly_3035 or gva:HMPREF0424_1197 | -
Fatty-Acid Synthase | (R)-3-Hydroxyoctanoyl-[acyl-carrier protein] <=> H2O + (2E)-Octenoyl-[acp] | cytosol | 2.3.1.85, 2.3.1.86, 4.2.1.58 | gva:HMPREF0424_1197 | -
2enoyl-acp reductase (c10:0) | Decanoyl-ACP + NAD <=> (2E)-Decenoyl-[acp] + NADH + 2 H+ | cytosol | 1.3.1.9, 2.3.1.86 | sgy:Sgly_3035 or gva:HMPREF0424_1197 | -
Fatty-Acid Synthase | (R)-3-Hydroxydecanoyl-[acyl-carrier protein] <=> H2O + H+ + (2E)-Decenoyl-[acp] | cytosol | 2.3.1.85, 2.3.1.86, 4.2.1.58 | gva:HMPREF0424_1197 | -
Trans Hex-2-Enoyl-[Acp]-Reductase | Hexanoyl-ACP + NAD <=> (2E)-Hexenoyl-[acp] + NADH + H+ | cytosol | 1.3.1.9, 2.3.1.86 | sgy:Sgly_3035 or gva:HMPREF0424_1197 | -
Fatty-Acid Synthase | D-3-Hydroxyhexanoyl-[acp] <=> H2O + (2E)-Hexenoyl-[acp] | cytosol | 2.3.1.85, 2.3.1.86, 4.2.1.58 | gva:HMPREF0424_1197 | -
ACCOACr | ATP + Acetyl-CoA + H2CO3 => Malonyl-CoA + ADP + Phosphate + H+ | cytosol | 6.4.1.2 | gva:HMPREF0424_1199 | -
FabD | H+ + Malonyl-CoA + ACP <=> CoA + Malonyl-acyl-carrierprotein- | cytosol | 2.3.1.39, 2.3.1.85, 2.3.1.86 | gva:HMPREF0424_1197 | -
3-oxoacyl-[acyl-carrier-protein] synthase | Malonyl-acyl-carrierprotein- + Myristoyl-ACP <=> CO2 + 3-oxohexadecanoyl-acp + ACP | cytosol | 2.3.1.179, 2.3.1.180, 2.3.1.41 | gva:HMPREF0424_1197 | -
(3R)-3-Hydroxypalmitoyl-[acyl-carrier-protein]:NADP+ oxidoreductase | R-3-hydroxypalmitoyl-acyl-carrierprotein- + NADP + 2 H+ <=> 3-oxohexadecanoyl-acp + NADPH | cytosol | 1.1.1.100, 2.3.1.85, 2.3.1.86 | dwd:DSCW_59070 or gva:HMPREF0424_1197 | -
Acetoacetyl-[Acyl-Carrier Protein] Synthase | Acetyl-ACP + Malonyl-acyl-carrierprotein- <=> CO2 + Acetoacetyl-ACP + ACP | cytosol | 2.3.1.179, 2.3.1.180, 2.3.1.41 | gva:HMPREF0424_1197 | -
(3R)-3-Hydroxybutanoyl-[acyl-carrier protein]:NADP+ oxidoreductase | (R)-3-Hydroxybutanoyl-[acyl-carrier protein] + NADP <=> Acetoacetyl-ACP + NADPH | cytosol | 1.1.1.100, 2.3.1.85, 2.3.1.86 | dwd:DSCW_59070 or gva:HMPREF0424_1197 | -
3-Oxoacyl-[Acyl-Carrier-Protein] Synthase Homolog | H+ + hexadecanoyl-acp + Malonyl-acyl-carrierprotein- <=> 3-Oxostearoyl-[acp] + CO2 + ACP | cytosol | 2.3.1.-, 2.3.1.179, 2.3.1.41 | gva:HMPREF0424_1197 | -
Beta-Ketoacyl-Acp Synthetase | Dodecanoyl-ACP + Malonyl-acyl-carrierprotein- <=> CO2 + 3-oxotetradecanoyl-acp + ACP | cytosol | 2.3.1.179, 2.3.1.180, 2.3.1.41 | gva:HMPREF0424_1197 | -
3-Oxo-Meristoyl-[Acyl-Carrier Protein] Reductase | HMA + NADP <=> 3-oxotetradecanoyl-acp + NADPH | cytosol | 1.1.1.100, 2.3.1.85, 2.3.1.86 | dwd:DSCW_59070 or gva:HMPREF0424_1197 | -
3-oxo-dodecanoyl-[acyl-carrier protein] synthase | Decanoyl-ACP + Malonyl-acyl-carrierprotein- <=> CO2 + 3-oxododecanoyl-acp + ACP | cytosol | 2.3.1.179, 2.3.1.180, 2.3.1.41 | gva:HMPREF0424_1197 | -
3-Oxo-Dodecanoyl-[Acyl-Carrier Protein] Reductase | D-3-Hydroxydodecanoyl-[acp] + NADP <=> 3-oxododecanoyl-acp + NADPH | cytosol | 1.1.1.100, 2.3.1.85, 2.3.1.86 | dwd:DSCW_59070 or gva:HMPREF0424_1197 | -
3-oxo-decanoyl-[acyl-carrier protein] synthase | Octanoyl-ACP + Malonyl-acyl-carrierprotein- <=> CO2 + 3-oxodecanoyl-acp + ACP | cytosol | 2.3.1.179, 2.3.1.180, 2.3.1.41 | gva:HMPREF0424_1197 | -
(3R)-3-Hydroxydecanoyl-[acyl-carrier-protein]:NADP+ oxidoreductase | (R)-3-Hydroxydecanoyl-[acyl-carrier protein] + NADP <=> 3-oxodecanoyl-acp + NADPH + H+ | cytosol | 1.1.1.100, 2.3.1.85, 2.3.1.86 | dwd:DSCW_59070 or gva:HMPREF0424_1197 | -
3-oxoacyl-[acyl-carrier-protein] synthase III, beta-ketoacyl-ACP synthase III / 3-ketoacyl-acyl carrier protein synthase III (KAS III) | Acetyl-CoA + ACP <=> CoA + Acetyl-ACP | cytosol | 2.3.1.179, 2.3.1.180, 2.3.1.38 | gva:HMPREF0424_1197 | -
3-oxo-hexanoyl-[acyl-carrier protein] synthase | Butyryl-ACP + Malonyl-acyl-carrierprotein- <=> CO2 + 3-Oxohexanoyl-[acp] + ACP | cytosol | 2.3.1.179, 2.3.1.180, 2.3.1.41 | gva:HMPREF0424_1197 | -
3-Hydroxyhexanoyl-[Acyl-Carrier Protein] Reductase | D-3-Hydroxyhexanoyl-[acp] + NADP <=> 3-Oxohexanoyl-[acp] + NADPH | cytosol | 1.1.1.100, 2.3.1.85, 2.3.1.86 | dwd:DSCW_59070 or gva:HMPREF0424_1197 | -
3-oxo-octanoyl-[acyl-carrier protein] synthase | H+ + Hexanoyl-ACP + Malonyl-acyl-carrierprotein- <=> CO2 + 3-oxooctanoyl-acp + ACP | cytosol | 2.3.1.179, 2.3.1.180, 2.3.1.41 | gva:HMPREF0424_1197 | -
(3R)-3-Hydroxyoctanoyl-[acyl-carrier-protein]:NADP+ oxidoreductase | (R)-3-Hydroxyoctanoyl-[acyl-carrier protein] + NADP <=> 3-oxooctanoyl-acp + NADPH + H+ | cytosol | 1.1.1.100, 2.3.1.85, 2.3.1.86 | dwd:DSCW_59070 or gva:HMPREF0424_1197 | -

Genes: gva:HMPREF0424_0860, gva:HMPREF0424_0949, gva:HMPREF0424_0812, sgy:Sgly_3035, gva:HMPREF0424_1197, gva:HMPREF0424_1199, dwd:DSCW_59070